Nitrotoluene degradation in Pseudonocardia dioxanivorans (strain ATCC 55486 / DSM 44775 / JCM 13855 / CB1190)
Subsystem of Path2Models BMID000000141420, a genome-scale metabolic model of Pseudonocardia dioxanivorans (strain ATCC 55486 / DSM 44775 / JCM 13855 / CB1190). It holds 4 reactions and 25 genes.
The model assigns no subsystems; reactions are grouped by the KEGG pathway of their KEGG reaction, so a group may be only a fragment of its pathway. Arrows are two-way because the pipeline did not curate directions.

- 2,4-Diamino-6-nitrotoluene ⇌ 2,4-Diamino-6-hydroxylaminotoluene in the intracellular. R08034 (EC 1.12.7.2, 1.12.99.6, 1.2.7.1, 1.2.7.4, 1.2.99.2, 2.1.1.245), encoded by Psed_1762 or Psed_2251 or Psed_2500 or Psed_2561 or Psed_2652 or Psed_2653 or Psed_2654 or Psed_2656 or Psed_2657 or Psed_2658 or Psed_2960 or Psed_5674 or Psed_5676 or Psed_5697 or Psed_5698 or Psed_5930 or Psed_5931 or Psed_6215 or Psed_6470 or Psed_6471 or Psed_6474 or Psed_6475 or Psed_6361 or Psed_6362.
- H2O + 2-hydroxylamino-4,6-dinitrotoluene + 2 NAD(+) ⇌ 2 H(+) + 2 NADH(2-) + 2,4,6-trinitrotoluene in the intracellular. R08042 (EC 1.-.-.-), encoded by Psed_5248.
- 2 H(+) + 2 NADH(2-) + 2,4,6-trinitrotoluene ⇌ 4-hydroxylamino-2,6-dinitrotoluene + H2O + 2 NAD(+) in the intracellular. R08017 (EC 1.-.-.-), encoded by Psed_5248.
- 2 H(+) + 2,4,6-trinitrotoluene + 2 NADPH ⇌ 4-hydroxylamino-2,6-dinitrotoluene + H2O + 2 NADP(+) in the intracellular. R08014 (EC 1.-.-.-, 1.7.1.-), encoded by Psed_5248.

Genes: Psed_1762, Psed_2251, Psed_2500, Psed_2561, Psed_2652, Psed_2653, Psed_2654, Psed_2656, Psed_2657, Psed_2658, Psed_2960, Psed_5674, Psed_5676, Psed_5697, Psed_5698, Psed_5930, Psed_5931, Psed_6215, Psed_6470, Psed_6471, Psed_6474, Psed_6475, Psed_6361, Psed_6362, Psed_5248